One subsystem of Path2Models BMID000000142430, a genome-scale metabolic model of Helicobacter pylori OK310: 15 reactions and 11 genes.
The model assigns no subsystems; reactions are grouped by the KEGG pathway of their KEGG reaction, so a group may be only a fragment of its pathway. Arrows are two-way because the pipeline did not curate directions.

1. isocitrate hydro-lyase (cis-aconitate-forming), EC 4.2.1.3
   H2O + cis-aconitate(3-) <-> isocitrate(3-)  (intracellular)
   Genes: HPOK310_0564

2. citrate hydro-lyase (cis-aconitate-forming), EC 4.2.1.3, 4.2.1.4
   H2O + cis-aconitate(3-) <-> citrate  (intracellular)
   Genes: HPOK310_0564

3. acetyl-CoA:oxaloacetate C-acetyltransferase (thioester-hydrolysing), EC 2.3.3.1, 2.3.3.3, 4.1.3.7
   H2O + acetyl-CoA(4-) + oxaloacetate <-> H(+) + CoA + citrate  (intracellular)
   Genes: HPOK310_1251

4. Acetyl-CoA:acetyl-CoA C-acetyltransferase, EC 2.3.1.16, 2.3.1.9
   CoA + acetoacetyl-CoA(4-) <-> 2 acetyl-CoA(4-)  (intracellular)
   Genes: HPOK310_0680

5. L-Glutamate:ammonia ligase (ADP-forming), EC 6.3.1.2
   H(+) + L-glutamine zwitterion + ADP + phosphate <-> NH4(+) + ATP + L-glutamate  (intracellular)
   Genes: HPOK310_0816

6. Formamide amidohydrolase, EC 3.5.1.49
   formamide + H2O <-> NH4(+) + formate  (intracellular)
   Genes: HPOK310_1131

7. 10-Formyltetrahydrofolate amidohydrolase, EC 3.5.1.10
   H2O + 10-formyltetrahydrofolate(2-) <-> H(+) + formate + (6S)-5,6,7,8-tetrahydrofolate  (intracellular)
   Genes: HPOK310_1282

8. 5,10-Methylenetetrahydrofolate:glycine hydroxymethyltransferase, EC 2.1.2.1
   (6R)-5,10-methylenetetrahydrofolate + H2O + glycine <-> L-serine + (6S)-5,6,7,8-tetrahydrofolate  (intracellular)
   Genes: HPOK310_0189

9. L-Serine:glyoxylate aminotransferase, EC 2.6.1.45
   L-serine + glyoxylate <-> glycine + 3-hydroxypyruvate  (intracellular)
   Genes: HPOK310_0189

10. 4-hydroxy-2-oxoglutarate glyoxylate-lyase (pyruvate-forming), EC 4.1.1.3, 4.1.2.14, 4.1.3.16
   pyruvate + glyoxylate <-> 4-hydroxy-2-oxoglutarate(2-)  (intracellular)
   Genes: HPOK310_0995

11. Glycolate:oxygen 2-oxidoreductase, EC 1.1.3.-, 1.1.3.15
   hydrogen peroxide + glyoxylate <-> glycolate + dioxygen  (intracellular)
   Genes: HPOK310_0660

12. glycolate:NADP+ oxidoreductase, EC 1.1.1.26, 1.1.1.79
   H(+) + NADPH + glyoxylate <-> glycolate + NADP(+)  (intracellular)
   Genes: HPOK310_0660

13. Glycolate:NAD+ oxidoreductase, EC 1.1.1.26, 1.1.1.29, 1.1.1.79
   H(+) + NADH(2-) + glyoxylate <-> glycolate + NAD(+)  (intracellular)
   Genes: HPOK310_0660

14. glycolate:acceptor 2-oxidoreductase, EC 1.1.99.14
   AH2 + glyoxylate <-> glycolate + an oxidized electron acceptor  (intracellular)
   Genes: HPOK310_0660

15. hydrogen-peroxide:hydrogen-peroxide oxidoreductase, EC 1.11.1.21, 1.11.1.6
   2 H2O + dioxygen <-> 2 hydrogen peroxide  (intracellular)
   Genes: HPOK310_0467 or HPOK310_0474

Genes: HPOK310_0564, HPOK310_1251, HPOK310_0680, HPOK310_0816, HPOK310_0189, HPOK310_0995, HPOK310_1131, HPOK310_1282, HPOK310_0660, HPOK310_0467, HPOK310_0474

Subsystem: Glyoxylate and dicarboxylate metabolism